C5-Branched dibasic acid metabolism in Haemophilus somnus (strain 2336)
Subsystem of Path2Models BMID000000141203, a genome-scale metabolic model of Haemophilus somnus (strain 2336). It holds 5 reactions and 9 genes.
The model assigns no subsystems; reactions are grouped by the KEGG pathway of their KEGG reaction, so a group may be only a fragment of its pathway. Arrows are two-way because the pipeline did not curate directions.

1. R03898 (MNXR15483_i), EC 4.2.1.35
   H2O + citraconate(2-) ⇌ D-erythro-3-methylmalate(2-)  (intracellular)
   Genes: leuD or leuC
   KEGG R03898

2. (2R,3S)-3-methylmalate:NAD+ oxidoreductase (MNXR14719_i), EC 1.1.1.85, 1.1.1.n5
   NADH(2-) + CO(2) + 2-oxobutanoate ⇌ D-erythro-3-methylmalate(2-) + NAD(+)  (intracellular)
   Genes: leuB
   KEGG R00994

3. (R)-2-Methylmalate hydro-lyase (MNXR7636_i), EC 4.2.1.35
   H2O + citraconate(2-) ⇌ D-citramalate(2-)  (intracellular)
   Genes: leuD or leuC
   KEGG R03896

4. pyruvate:pyruvate acetaldehydetransferase (decarboxylating) (MNXR392_i), EC 2.2.1.6, 4.1.3.18
   H(+) + 2 pyruvate ⇌ CO(2) + 2-acetyllactate  (intracellular)
   Genes: ilvG or ilvM or MetaCyc_GHWT_13_MONOMER or MetaCyc_GHWT_14_MONOMER
   KEGG R00006, R00226

5. Itaconate:CoA ligase (ADP-forming) (MNXR3139_i), EC 6.2.1.5
   CoA + itaconate(2-) + ATP ⇌ itaconyl-CoA(5-) + ADP + phosphate  (intracellular)
   Genes: sucD or sucC
   KEGG R02404